Cardiolipin Biosynthesis CL(16:0/16:1(9Z)/18:0/16:0) (SMP0092543, PW093564)

Organism: Rattus norvegicus
Category: Metabolic

Reactions:
1. NADH + Dihydroxyacetone phosphate + Hydrogen Ion => NAD + Glycerol 3-phosphate; enzyme: Glycerol-3-phosphate dehydrogenase [NAD(+)], cytoplasmic (Gpd1l)
2. Palmityl-CoA + Glycerol 3-phosphate => Coenzyme A + LPA(16:0/0:0); enzyme: Glycerol-3-phosphate acyltransferase 2, mitochondrial (Gpat2)
3. LPA(16:0/0:0) + Palmitoleyl-CoA => Coenzyme A + PA(16:0/16:1(9Z)); enzyme: 1-acylglycerol-3-phosphate O-acyltransferase 1
4. Transport: PA(16:0/16:1(9Z)) [Mitochondrial Outer Membrane] => PA(16:0/16:1(9Z)) [Mitochondrial Inner Membrane]
5. Cytidine triphosphate + PA(16:0/16:1(9Z)) => CDP-DG(16:0/16:1(9Z)) + Pyrophosphate; enzyme: Phosphatidate cytidylyltransferase (Cds2); EC 2.7.7.41
6. CDP-DG(16:0/16:1(9Z)) + Glycerol 3-phosphate => PGP(16:0/16:1(9Z)) + Cytidine monophosphate; enzyme: CDP-diacylglycerol--glycerol-3-phosphate 3-phosphatidyltransferase (Pgs1); EC 2.7.8.5
7. PGP(16:0/16:1(9Z)) + Water => PG(16:0/16:1(9Z)) + Phosphate; enzyme: Phosphatidylglycerophosphatase and protein-tyrosine phosphatase 1 (Ptpmt1)
8. PG(16:0/16:1(9Z)) + CDP-DG(18:0/16:0) => Cytidine monophosphate + CL(16:0/16:1(9Z)/18:0/16:0); enzyme: Cardiolipin synthase (CMP-forming) (Crls1)

Linked pathways:
Glycolysis via Dihydroxyacetone phosphate

Proteins:
Phosphatidate cytidylyltransferase (Cds2, G3V8W2); Phosphatidylglycerophosphatase and protein-tyrosine phosphatase 1 (Ptpmt1, G3V7B6); CDP-diacylglycerol--glycerol-3-phosphate 3-phosphatidyltransferase (Pgs1, D4A5W8); Cardiolipin synthase (CMP-forming) (Crls1, Q5U2V5); Glycerol-3-phosphate dehydrogenase [NAD(+)] (Gpd1l, D3ZAP9); Glycerol-3-phosphate acyltransferase 2, mitochondrial (Gpat2, D3ZI76); 1-acylglycerol-3-phosphate O-acyltransferase 1

Metabolites:
CDP-DG(16:0/16:1(9Z)); CDP-DG(18:0/16:0); CL(16:0/16:1(9Z)/18:0/16:0); Coenzyme A; Cytidine monophosphate; Cytidine triphosphate; Dihydroxyacetone phosphate; Glycerol 3-phosphate; Hydrogen Ion; LPA(16:0/0:0); NAD; NADH; PA(16:0/16:1(9Z)); PG(16:0/16:1(9Z)); PGP(16:0/16:1(9Z)); Palmitoleyl-CoA; Palmityl-CoA; Phosphate; Pyrophosphate; Water

Description:
Cardiolipin (CL) is an important component of the inner mitochondrial membrane where it constitutes about 20% of the total lipid composition. It is essential for the optimal function of numerous enzymes that are involved in mitochondrial energy metabolism (Wikipedia). Cardiolipin biosynthesis occurs mainly in the mitochondria, but there also exists an alternative synthesis route for CDP-diacylglycerol that takes place in the endoplasmic reticulum. This second route may supplement this pathway. All membrane-localized enzymes are coloured dark green in the image. First, dihydroxyacetone phosphate (or glycerone phosphate) from glycolysis is used by the cytosolic enzyme glycerol-3-phosphate dehydrogenase [NAD(+)] to synthesize sn-glycerol 3-phosphate. Second, the mitochondrial outer membrane enzyme glycerol-3-phosphate acyltransferase esterifies an acyl-group to the sn-1 position of sn-glycerol 3-phosphate to form 1-acyl-sn-glycerol 3-phosphate (lysophosphatidic acid or LPA). Third, the enzyme 1-acyl-sn-glycerol-3-phosphate acyltransferase converts LPA into phosphatidic acid (PA or 1,2-diacyl-sn-glycerol 3-phosphate) by esterifying an acyl-group to the sn-2 position of the glycerol backbone. PA is then transferred to the inner mitochondrial membrane to continue cardiolipin synthesis. Fourth, magnesium-dependent phosphatidate cytidylyltransferase catalyzes the conversion of PA into CDP-diacylglycerol. Fifth, CDP-diacylglycerol--glycerol-3-phosphate 3-phosphatidyltransferase synthesizes phosphatidylglycerophosphate (PGP). Sixth, phosphatidylglycerophosphatase and protein-tyrosine phosphatase dephosphorylates PGP to form phosphatidylglycerol (PG). Last, cardiolipin synthase catalyzes the synthesis of cardiolipin by transferring a phosphatidyl group from a second CDP-diacylglycerol to PG. It requires a divalent metal cation cofactor.